bin_10_operams (gzampieri/coco_paper): Valine, leucine and isoleucine degradation
Organism: an organism or community that the file does not name
7 reactions and 9 genes.
The model file names no subsystems; reactions are grouped by the subsystem or pathway that their identifiers have in BiGG, VMH, KEGG or MetaCyc, so a group may be only a fragment of its pathway.

reaction | equation | compartment | EC | gene rule | PMID
ECOAH12: 3-hydroxyacyl-CoA dehydratase (3-hydroxyisobutyryl-CoA) (mitochondria) | H2O + 2-Methylprop-2-enoyl-CoA -> (S)-3-Hydroxyisobutyryl-CoA | cytosol | 4.2.1.17 | - | -
ECOAH9ir: 2 Methylprop 2 enoyl CoA  2 Methylbut 2 enoyl CoA | H2O + Trans-2-Methylbut-2-enoyl-CoA <-> (S)-3-Hydroxy-2-methylbutyryl-CoA | cytosol | 4.2.1.17 | bin_10_operams__17_41 or bin_10_operams__2_311 | -
HACD9: 3 hydroxyacyl CoA dehydrogenase  2 Methylacetoacetyl CoA | NAD+ + (S)-3-Hydroxy-2-methylbutyryl-CoA <-> H+ + NADH + 2-Methyl-3-acetoacetyl-CoA | cytosol | 1.1.1.35 | bin_10_operams__3_156 | -
MACCOAT: 2-Methylacetyl-CoA thiolase | CoA + 2-Methyl-3-acetoacetyl-CoA -> Acetyl-CoA + Propanoyl-CoA | cytosol | 2.3.1.9 | bin_10_operams__3_157 or bin_10_operams__7_118 | -
OIVD1r: 2-oxoisovalerate dehydrogenase (acylating; 4-methyl-2-oxopentaoate) | 4-Methyl-2-oxopentanoate + CoA + NAD+ -> CO2 + NADH + Isovaleryl-CoA | cytosol | 1.2.1.25 | bin_10_operams__11_71 and bin_10_operams__11_72 and bin_10_operams__11_73 and bin_10_operams__11_74 | -
OIVD2: 2-oxoisovalerate dehydrogenase (acylating; 3-methyl-2-oxobutanoate) | 3-Methyl-2-oxobutanoate + CoA + NAD+ -> CO2 + NADH + Isobutyryl-CoA | cytosol | 1.2.1.25 | bin_10_operams__11_71 and bin_10_operams__11_72 and bin_10_operams__11_73 and bin_10_operams__11_74 | -
OIVD3: 2-oxoisovalerate dehydrogenase (acylating; 3-methyl-2-oxopentanoate) | (S)-3-Methyl-2-oxopentanoate + CoA + NAD+ -> CO2 + NADH + 2-Methylbutanoyl-CoA | cytosol | 1.2.1.25 | bin_10_operams__11_71 and bin_10_operams__11_72 and bin_10_operams__11_73 and bin_10_operams__11_74 | -